AGORA2 Bacillus thuringiensis serovar pondicheriensis BGSC 4BA1: Folate metabolism
Organism: Bacillus thuringiensis serovar pondicheriensis BGSC 4BA1
24 reactions and 21 genes.

reaction | equation | compartment | EC | gene rule | PMID
ADCS: 4-amino-4-deoxychorismate synthase | chorismate + L-glutamine → 4-amino-4-deoxychorismate + L-glutamate | cytosol | 2.6.1.85 | 527029.3.2102_21.peg or 527029.3.2103_22.peg | -
ADCL: 4-aminobenzoate synthase | 4-amino-4-deoxychorismate → 4-Aminobenzoate + proton + Pyruvate | cytosol | 4.1.3.38 | 527029.3.2101.peg | -
DHPS: dihydropteroate synthase | 2-Amino-4-hydroxy-6-hydroxymethyl-7,8-dihydropteridine + 4-Aminobenzoate → Dihydropteroate + Water | cytosol | 2.5.1.15 | BTHUR0010_RS00125 | -
DHFS: dihydrofolate synthase | ATP + Dihydropteroate + L-glutamate → ADP + 7,8-Dihydrofolate + proton + hydrogenphosphate | cytosol | 6.3.2.12 | 527029.3.5317_11_19.peg | -
DHFOR2: dihydrofolate reductase | 7,8-Dihydrofolate + Nicotinamide adenine dinucleotide phosphate ⇌ Folate + Nicotinamide adenine dinucleotide phosphate - reduced | cytosol | 1.5.1.3 | BTHUR0010_RS10635 or BTHUR0010_RS02975 | -
DHFR: Dihydrofolate Reductase | 7,8-Dihydrofolate + proton + Nicotinamide adenine dinucleotide phosphate - reduced ⇌ Nicotinamide adenine dinucleotide phosphate + 5,6,7,8-Tetrahydrofolate | cytosol | 1.5.1.3 | 527029.3.2100_16.peg or 527029.3.2883_12.peg or 527029.3.872_12.peg | -
FPGS_tm: TetrahydrofolateL-glutamate gamma-ligase (ADP-forming) | ATP + L-glutamate + 5,6,7,8-Tetrahydrofolate → ADP + proton + hydrogenphosphate + Tetrahydrofolyl-[Glu](2) | cytosol | 6.3.2.17 | 527029.3.5317_11_19.peg | -
FTHFL: Formate-Tetrahydrofolate Ligase | ATP + Formate + 5,6,7,8-Tetrahydrofolate → 10-Formyltetrahydrofolate + ADP + hydrogenphosphate | cytosol | 6.3.2.17 | BTHUR0010_RS10075 | -
FPGS7: Folylpolyglutamate Synthetase (10Fthf) | 10-Formyltetrahydrofolate + ATP + 4 L-glutamate → 10-formyltetrahydrofolate-[Glu](5) + ADP + 3 Water + proton + hydrogenphosphate | cytosol | 6.3.2.17 | BTHUR0010_RS21615 and BTHUR0010_RS21615 | -
MTHFC: Methenyltetrahydrofolate Cyclohydrolase | Water + 5,10-Methenyltetrahydrofolate ⇌ 10-Formyltetrahydrofolate + proton | cytosol | 3.5.4.9 | BTHUR0010_RS10075 or (BTHUR0010_RS20235 and BTHUR0010_RS20235) | -
FOLD3: dihydropteroate synthase | 2-Amino-4-hydroxy-6-hydroxymethyl-7,8-dihydropteridine diphosphate + 4-Aminobenzoate → Dihydropteroate + Diphosphate | cytosol | 2.5.1.15 | 527029.3.2100_16.peg | -
AKP1: alkaline phosphatase (Dihydroneopterin) | 7,8-dihydroneopterin 3-triphosphate(4-) + 3 Water → Dihydroneopterin + 2 proton + 3 hydrogenphosphate | cytosol | 3.1.3.1 | BTHUR0010_RS14300 or BTHUR0010_RS21065 | -
DHNPA: dihydroneopterin aldolase | Dihydroneopterin → 2-Amino-4-hydroxy-6-hydroxymethyl-7,8-dihydropteridine + glycolaldehyde | cytosol | 4.1.2.25 | 527029.3.2099_7.peg | -
HPPK: 2-amino-4-hydroxy-6-hydroxymethyldihydropteridine diphosphokinase | 2-Amino-4-hydroxy-6-hydroxymethyl-7,8-dihydropteridine + ATP → 2-Amino-4-hydroxy-6-hydroxymethyl-7,8-dihydropteridine diphosphate + AMP + proton | cytosol | 2.7.6.3 | 527029.3.2098.peg | -
DAPMDH: Meso-diaminopimelate D-dehydrogenase | meso-2,6-Diaminoheptanedioate + Water + Nicotinamide adenine dinucleotide phosphate ⇌ proton + L-2-Amino-6-oxopimelate + Nicotinamide adenine dinucleotide phosphate - reduced + Ammonium | cytosol | 1.4.1.16 | 527029.3.2056.peg | -
DNTPPA: Dihydroneopterin triphosphate pyrophosphatase | 7,8-dihydroneopterin 3-triphosphate(4-) + Water → Dihydroneopterin monophosphate + proton + Diphosphate | cytosol | 3.6.1.- | - | -
DNMPPA: Dihydroneopterin monophosphate dephosphorylase | Dihydroneopterin monophosphate + Water → Dihydroneopterin + hydrogenphosphate | cytosol | 3.6.1.- | - | -
FTHFCL: 5-Formethyltetrahydrofolate Cyclo-Ligase | 5-formyltetrahydrofolate(2-) + ATP → ADP + 5,10-Methenyltetrahydrofolate + hydrogenphosphate | cytosol | 6.3.3.2 | BTHUR0010_RS20650 | -
MTHFD: Methylenetetrahydrofolate Dehydrogenase (NADP) | 5,10-Methylenetetrahydrofolate + Nicotinamide adenine dinucleotide phosphate ⇌ 5,10-Methenyltetrahydrofolate + Nicotinamide adenine dinucleotide phosphate - reduced | cytosol | 1.5.1.5 | BTHUR0010_RS20235 and BTHUR0010_RS20235 | -
METFR: methylenetetrahydrofolate reductase NADPH2 | 5-Methyltetrahydrofolate + Nicotinamide adenine dinucleotide phosphate ⇌ 2 proton + 5,10-Methylenetetrahydrofolate + Nicotinamide adenine dinucleotide phosphate - reduced | cytosol | 1.5.1.20 | BTHUR0010_RS20595 | -
r0120: GTP 7, 8-8, 9-Dihydrolase | GTP + Water → Formamidopyrimidine nucleoside triphosphate | cytosol | 3.5.4.16 | BTHUR0010_RS07270 | -
r0775: Formamidopyrimidine Nucleoside Triphosphate 7, 8-8, 9-Dihydrolase | Formamidopyrimidine nucleoside triphosphate + Water → 2,5-Diaminopyrimidine nucleoside triphosphate + Formate + proton | cytosol | 3.5.4.16 | BTHUR0010_RS07270 | -
r0777: GTP 7, 8-8, 9-Dihydrolase | 2,5-Diaminopyrimidine nucleoside triphosphate → 2,5-Diamino-6-(5-triphosphoryl-3,4-trihydroxy-2-oxopentyl)- amino-4-oxopyrimidine | cytosol | 3.5.4.16 | BTHUR0010_RS07270 | -
r0708: 2-Amino-4-Hydroxy-6- (Erythro-1, 2, 3-Trihydroxypropyl) Dihydropteridine Triphosphate 7, 8-8, 9-Dihydrolase | 7,8-dihydroneopterin 3-triphosphate(4-) + Water → 2,5-Diamino-6-(5-triphosphoryl-3,4-trihydroxy-2-oxopentyl)- amino-4-oxopyrimidine | cytosol | 3.5.4.16 | BTHUR0010_RS07270 | -

Genes: 527029.3.2101.peg, 527029.3.2102_21.peg, 527029.3.2103_22.peg, BTHUR0010_RS14300, BTHUR0010_RS21065, 527029.3.2056.peg, BTHUR0010_RS10635, BTHUR0010_RS02975, 527029.3.2100_16.peg, 527029.3.2883_12.peg, 527029.3.872_12.peg, 527029.3.5317_11_19.peg, 527029.3.2099_7.peg, BTHUR0010_RS00125, BTHUR0010_RS21615, BTHUR0010_RS20650, BTHUR0010_RS10075, 527029.3.2098.peg, BTHUR0010_RS20595, BTHUR0010_RS20235, BTHUR0010_RS07270